Organism: Homo sapiens
Category: Metabolic

Reactions:
1. NADH + Dihydroxyacetone phosphate + Hydrogen Ion => NAD + Glycerol 3-phosphate; catalysed by Glycerol-3-phosphate dehydrogenase [NAD(+)], cytoplasmic (GPD1)
2. Nervonoyl-CoA + Glycerol 3-phosphate => Coenzyme A + LPA(24:1(15Z)/0:0); catalysed by Glycerol-3-phosphate acyltransferase 1, mitochondrial (GPAM)
3. LPA(24:1(15Z)/0:0) + Erucoyl-CoA => Coenzyme A + PA(24:1(15Z)/22:1(13Z)); catalysed by 1-acyl-sn-glycerol-3-phosphate acyltransferase alpha (AGPAT1)
4. Water + PA(24:1(15Z)/22:1(13Z)) => DG(24:1(15Z)/22:1(13Z)/0:0) + Phosphate; catalysed by Phosphatidate phosphatase LPIN1 (LPIN1)
5. DG(24:1(15Z)/22:1(13Z)/0:0) + Eicosatetraenoyl-CoA => Coenzyme A + TG(24:1(15Z)/22:1(13Z)/20:4(8Z,11Z,14Z,17Z)); catalysed by Diacylglycerol O-acyltransferase 1 (DGAT1)

Linked pathways:
Glycolysis via Dihydroxyacetone phosphate

Proteins:
Glycerol-3-phosphate acyltransferase 1, mitochondrial (GPAM, Q9HCL2); Glycerol-3-phosphate dehydrogenase [NAD(+)], cytoplasmic (GPD1, P21695); 1-acyl-sn-glycerol-3-phosphate acyltransferase alpha (AGPAT1, Q99943); Diacylglycerol O-acyltransferase 1 (DGAT1, O75907); Phosphatidate phosphatase LPIN1 (LPIN1, Q14693)

Metabolites:
Coenzyme A; DG(24:1(15Z)/22:1(13Z)/0:0); Dihydroxyacetone phosphate; Eicosatetraenoyl-CoA; Erucoyl-CoA; Glycerol 3-phosphate; Hydrogen Ion; LPA(24:1(15Z)/0:0); NAD; NADH; Nervonoyl-CoA; PA(24:1(15Z)/22:1(13Z)); Phosphate; TG(24:1(15Z)/22:1(13Z)/20:4(8Z,11Z,14Z,17Z)); Water

Description:
A triglyceride (TG, triacylglycerol, TAG, or triacylglyceride) is an ester derived from glycerol and three fatty acids. Triglycerides are the main constituents of body fat in humans and other animals, as well as vegetable fat. They are also present in the blood to enable the bidirectional transference of adipose fat and blood glucose from the liver, and are a major component of human skin oils. (Wikipedia) De novo biosynthesis of triglycerides is also known as the phosphatidic acid pathway, and it is mainly associated with the liver and adipose tissue. All membrane-localized enzymes are coloured dark green in the image. First, dihydroxyacetone phosphate (or glycerone phosphate) from glycolysis is used by the cytosolic enzyme glycerol-3-phosphate dehydrogenase [NAD(+)] to synthesize sn-glycerol 3-phosphate. Second, the mitochondrial outer membrane enzyme glycerol-3-phosphate acyltransferase esterifies an acyl-group to the sn-1 position of sn-glycerol 3-phosphate to form 1-acyl-sn-glycerol 3-phosphate (lysophosphatidic acid or LPA). The next three steps are localized to the endoplasmic reticulum membrane. The enzyme 1-acyl-sn-glycerol-3-phosphate acyltransferase converts LPA into phosphatidic acid (1,2-diacyl-sn-glycerol 3-phosphate) by esterifying an acyl-group to the sn-2 position of the glycerol backbone. Next, magnesium-dependent phosphatidate phosphatase catalyzes the conversion of phosphatidic acid into diacylglycerol. Last, the enzyme diacylglycerol O-acyltransferase synthesizes triacylglycerol from diacylglycerol and a fatty acyl-CoA.

References:
PMID 18238778, PMID 21873652, PMID 16214399, PMID 8944226, PMID 24549054, PMID 7772607, PMID 14702039, PMID 17974005

Pathway: De Novo Triacylglycerol Biosynthesis TG(24:1(15Z)/22:1(13Z)/20:4(8Z,11Z,14Z,17Z)) (SMP0023955, PW024830)